Methylglyoxal Degradation I (SMP0335912, PW341647)

Organism: Trabulsiella guamensis ATCC 49490
Category: Metabolite Pathway / Metabolic
Propagated by homology from SMP0002125

Description:
The degradation of methylglyoxal starts with methylglyoxal being degraded by interacting with glutathione and a glyoxalase resulting in the release of a (R)-S-lactoylglutatione. This compound in turn reacts with a water molecule through a glyoxalase II resulting in the releas of glutathione, a hydrogen ion and an R-lactate. The R-lactate in turn reacts with an ubiquinone through a D-lactate dehydrogenase resulting in the release of an ubiquinol and a pyruvate which can then be incorporated the pyruvate metabolism